SRR9275399.asm1 (Gibbons-Lab/2021_microbiome_course_data): Central Metabolism
Organism: an organism or community that the file does not name
6 reactions and 11 genes.
The model file names no subsystems; reactions are grouped by the subsystem or pathway that their identifiers have in BiGG, VMH, KEGG or MetaCyc, so a group may be only a fragment of its pathway.

- 3-Hydroxypropanal + H+ + Nicotinamide adenine dinucleotide - reduced <=> 1,3-Propanediol + Nicotinamide adenine dinucleotide in the cytosol. 1,3-propanediol dehydrogenase (EC 1.1.1.202), encoded by k79_269_41.
- Butanoyl-CoA <=> Isobutyryl-CoA in the cytosol. Isobutyryl-CoA mutase (EC 5.4.99.13), encoded by k79_46_2.
- Myo-Inositol + Nicotinamide adenine dinucleotide => 2-Inosose + H+ + Nicotinamide adenine dinucleotide - reduced in the cytosol. Inositol 2-dehydrogenase (EC 1.1.1.18), encoded by k79_226_12 or k79_255_55 or k79_307_30.
- Acetoacetate + Succinyl-CoA <=> Acetoacetyl-CoA + Succinate in the cytosol. 3-oxoacid CoA-transferase (Succinyl-CoA: acetoacetate) (EC 2.8.3.5), encoded by k79_61_23.
- 2 H+ [periplasm] + Menaquinone 8 [cytosol] + Succinate [cytosol] => Fumarate [cytosol] + 2 H+ [cytosol] + Menaquinol 8 [cytosol]. Fumarate reductase / succinate dehydrogenase (irreversible) (periplasmic, membrane potential dissipating), encoded by k79_61_41 or (k79_95_5 and k79_95_6 and k79_95_7).
- ATP + Phosphate + Pyruvate => AMP + H+ + Phosphoenolpyruvate + Diphosphate in the cytosol. Pyruvate,phosphate dikinase. (EC 2.7.9.1), encoded by k79_244_41.

Genes: k79_269_41, k79_61_41, k79_95_5, k79_95_6, k79_95_7, k79_46_2, k79_226_12, k79_255_55, k79_307_30, k79_61_23, k79_244_41